filtered-Reactions.tbl (DriesClose/Validation-PaRMMoSaHN): pyruvate fermentation to butanol II (engineered)
Organism: an organism or community that the file does not name
4 reactions and 3 genes.

- 2 Acetyl-CoA <-> CoA + Acetoacetyl-CoA in the cytosol. Acetyl-CoA:acetyl-CoA C-acetyltransferase (EC 2.3.1.16, 2.3.1.9), encoded by EABAIN_08110 or EABAIN_09725. KEGG R00238; MetaNetX MNXR95194.
- NAD + CoA + Butanal <-> H+ + NADH + Butyryl-CoA in the cytosol. butanal:NAD+ oxidoreductase (CoA-acylating) (EC 1.2.1.57), encoded by EABAIN_11850. KEGG R01172; MetaNetX MNXR96320.
- NADP + CoA + Butanal <-> H+ + NADPH + Butyryl-CoA in the cytosol. butanal:NADP+ oxidoreductase (CoA-acylating) (EC 1.2.1.57), encoded by EABAIN_11850. KEGG R01173; MetaNetX MNXR106851.
- Acetyl-CoA + Butyryl-CoA <-> CoA + 3-Oxohexanoyl-CoA in the cytosol. butanoyl-CoA:acetyl-CoA C-butanoyltransferase (EC 2.3.1.9, 2.3.1.16), encoded by EABAIN_08110 or EABAIN_09725. KEGG R01177; MetaNetX MNXR95196.

Genes: EABAIN_08110, EABAIN_09725, EABAIN_11850